One subsystem of SRR9205586.asm1 (Gibbons-Lab/2021_microbiome_course_data), a genome-scale metabolic model of an organism or community that the file does not name: 5 reactions and 3 genes.
The model file names no subsystems; reactions are grouped by the subsystem or pathway that their identifiers have in BiGG, VMH, KEGG or MetaCyc, so a group may be only a fragment of its pathway.

- ATP + Deamino-NAD+ + L-Glutamine + H2O → AMP + L-Glutamate + H+ + Nicotinamide adenine dinucleotide + Diphosphate in the cytosol. Nicotinate-mononucleotide adenylyltransferase (EC 6.3.5.1), encoded by k141_61_33. Rhea 24384, 24385; KEGG R00257; MetaNetX MNXR97678.
- H2O + NMN → Phosphate + N Ribosylnicotinamide in the cytosol. Nicotinamide ribonucleotide phosphohydrolase (EC 3.1.3.-, 3.1.3.5), encoded by k141_30_123. Rhea 30815, 30816; KEGG R02323; MetaNetX MNXR101970.
- Phosphate + N Ribosylnicotinamide ⇌ H+ + Nicotinamide + Alpha-D-Ribose 1-phosphate in the cytosol. Purine nucleoside phosphorylase (EC 2.4.2.1), encoded by k141_71_74. KEGG R02294; MetaNetX MNXR103048.
- H+ + Nicotinate + Alpha-D-Ribose 1-phosphate → Nicotinate D-ribonucleoside + Phosphate in the cytosol. Nucleotide phosphatase (EC 2.4.2.1), encoded by k141_71_74. KEGG R02295; MetaNetX MNXR102011.
- H2O + Nicotinate D-ribonucleotide → Nicotinate D-ribonucleoside + Phosphate in the cytosol. 5'-nucleotidase (EC 3.1.3.-, 3.1.3.5), encoded by k141_30_123. Rhea 30935, 30936; KEGG R03346; MetaNetX MNXR102027.

Genes: k141_61_33, k141_30_123, k141_71_74

Subsystem: NAD Metabolism